# Fructose and mannose metabolism - Brevundimonas sp. DS20
KEGG pathway brd00051
Organism: Brevundimonas sp. DS20 (Prokaryotes > Bacteria > Alphaproteobacteria > Brevundimonas)
Genes are placed on KEGG's reference pathway by orthology. The organism may not use every step.
Class: Metabolism > Carbohydrate metabolism

Reactions:
- D-Mannose 6-phosphate <=> D-Mannose 1-phosphate (R01818, EC 5.4.2.8). Catalysed by phosphomannomutase / phosphoglucomutase: JL11_04360.
- D-Fructose 1,6-bisphosphate => D-Fructose 6-phosphate. D-Fructose 1,6-bisphosphate + H2O <=> D-Fructose 6-phosphate + Orthophosphate (R00762, EC 3.1.3.11). Catalysed by fructose-1,6-bisphosphatase I: JL11_14435.
- D-Fructose 1,6-bisphosphate <=> D-Glyceraldehyde 3-phosphate. D-Fructose 1,6-bisphosphate <=> Glycerone phosphate + D-Glyceraldehyde 3-phosphate (R01068, EC 4.1.2.13). Catalysed by fructose-bisphosphate aldolase, class II: JL11_06340.
- D-Glyceraldehyde 3-phosphate <=> Glycerone phosphate (R01015, EC 5.3.1.1). Catalysed by triosephosphate isomerase (TIM): JL11_10200.
- D-Fructose 1-phosphate <=> Glycerone phosphate + D-Glyceraldehyde (R02568, EC 4.1.2.13). Catalysed by fructose-bisphosphate aldolase, class II: JL11_06340.
- D-Mannose => D-Mannose 6-phosphate. Protein N(pi)-phospho-L-histidine + D-Mannose <=> Protein histidine + D-Mannose 6-phosphate (R02630, EC 2.7.1.191). Catalysed by mannose PTS system EIIA component: JL11_03000.
- L-Rhamnofuranose => L-Rhamnono-1,4-lactone. L-Rhamnofuranose + NAD+ <=> L-Rhamnono-1,4-lactone + NADH + H+ (R03942, EC 1.1.1.173). Catalysed by L-rhamnose 1-dehydrogenase: JL11_06990.
- L-Rhamnonate => 2-Dehydro-3-deoxy-L-rhamnonate. L-Rhamnonate <=> 2-Dehydro-3-deoxy-L-rhamnonate + H2O (R03774, EC 4.2.1.90). Catalysed by L-rhamnonate dehydratase: JL11_06980.
- 2-Dehydro-3-deoxy-L-rhamnonate => 2,4-Diketo-3-deoxy-L-fuconate. 2-Dehydro-3-deoxy-L-rhamnonate + NAD+ <=> 2,4-Diketo-3-deoxy-L-fuconate + NADH + H+ (R11339, EC 1.1.1.401). Catalysed by 2-dehydro-3-deoxy-L-rhamnonate dehydrogenase (NAD+): JL11_06970.
- 2,4-Diketo-3-deoxy-L-fuconate => (S)-Lactate. 2,4-Diketo-3-deoxy-L-fuconate + H2O <=> (S)-Lactate + Pyruvate (R10691, EC 3.7.1.26). Catalysed by 2,4-didehydro-3-deoxy-L-rhamnonate hydrolase: JL11_06975.
- L-Fucose => L-Fucono-1,5-lactone. L-Fucose + NAD+ <=> L-Fucono-1,5-lactone + NADH + H+ (R08926, EC 1.1.1.122). Catalysed by D-threo-aldose 1-dehydrogenase: JL11_03045.
- L-Rhamnose => L-Rhamnono-1,4-lactone. L-Rhamnose + NADP+ <=> L-Rhamnono-1,4-lactone + NADPH + H+ (R10788, EC 1.1.1.377, 1.1.1.378). Catalysed by L-rhamnose 1-dehydrogenase: JL11_06990.
- L-Rhamnose => L-Rhamnono-1,4-lactone. L-Rhamnose + NAD+ <=> L-Rhamnono-1,4-lactone + NADH + H+ (R10995, EC 1.1.1.378). Catalysed by L-rhamnose 1-dehydrogenase: JL11_06990.
- D-Mannitol 1-phosphate <=> Mannitol. D-Mannitol 1-phosphate + H2O <=> Mannitol + Orthophosphate (R02167, EC 3.1.3.22). Catalysed by mannitol-1-/sugar-/sorbitol-6-phosphatase: JL11_04485.
